Integrated stress response (ISR) signaling pathway - Enterobacter sp. DSM 30060
KEGG pathway ens04156
Organism: Enterobacter sp. DSM 30060 (Prokaryotes > Bacteria > Enterobacteria > Enterobacter)
Derived from the reference map by orthology, which does not show that the pathway is active here.
Class: Cellular Processes > Cell growth and death

Genes:
- htpG (HWQ15_13725): molecular chaperone HtpG [K04079]
- HWQ15_03445: tRNA-Met [K14230]
- HWQ15_03450: tRNA-Met [K14230]
- HWQ15_03455: tRNA-Met [K14230]
- HWQ15_04720: tRNA-Ile [K14230]
- HWQ15_05235: tRNA-Met [K14230]
- HWQ15_14660: tRNA-Met [K14230]
- HWQ15_14680: tRNA-Met [K14230]
- dnaK (HWQ15_11795): molecular chaperone DnaK [K04043]
- groL (HWQ15_10400): chaperonin GroEL [K04077; EC 5.6.1.7]
- HWQ15_21190: gamma-glutamylcyclotransferase [K07232; EC 4.3.2.7]
